Arginine and proline metabolism in Bacillus methanolicus MGA3
Subsystem of KBase model GCF_000724485.1, a genome-scale metabolic model of Bacillus methanolicus MGA3. It holds 23 reactions and 25 genes.
The model file names no subsystems; reactions are grouped by the subsystem or pathway that their identifiers have in BiGG, VMH, KEGG or MetaCyc, so a group may be only a fragment of its pathway.

- FAD + L-Proline ⇌ FADH2 + 1-Pyrroline-5-carboxylate in the cytosol. Proline dehydrogenase (EC 1.5.99.8), encoded by BMMGA3_RS13945.
- NADP + L-Proline ⇌ NADPH + 2 H+ + 1-Pyrroline-5-carboxylate in the cytosol. L-Proline:NADP+ 5-oxidoreductase (EC 1.5.1.2), encoded by BMMGA3_RS10775 or BMMGA3_RS11645.
- NAD + L-Proline ⇌ NADH + 2 H+ + 1-Pyrroline-5-carboxylate in the cytosol. L-Proline:NAD+ 5-oxidoreductase (EC 1.5.1.2), encoded by BMMGA3_RS10775.
- 2-Oxoglutarate + N-Acetylornithine ⇌ L-Glutamate + 2-Acetamido-5-oxopentanoate in the cytosol. N2-Acetyl-L-ornithine:2-oxoglutarate aminotransferase (EC 2.6.1.11), encoded by BMMGA3_RS04350.
- ATP + L-Glutamate ⇌ ADP + L-Glutamyl 5-phosphate in the cytosol. ATP:L-glutamate 5-phosphotransferase (EC 2.7.2.11), encoded by BMMGA3_RS08535.
- NADPH + H+ + L-Glutamyl 5-phosphate → NADP + Phosphate + L-Glutamate5-semialdehyde in the cytosol. L-glutamate-5-semialdehyde:NADP+ 5-oxidoreductase (phosphorylating) (EC 1.2.1.41), encoded by BMMGA3_RS08530.
- L-Glutamate5-semialdehyde → H2O + H+ + 1-Pyrroline-5-carboxylate in the cytosol. L-glutamate 5-semialdehyde dehydratase (spontaneous), no gene assigned.
- 2-Oxoglutarate + Ornithine ⇌ L-Glutamate + L-Glutamate5-semialdehyde in the cytosol. L-Ornithine:2-oxo-acid aminotransferase (EC 2.6.1.13), encoded by BMMGA3_RS13580.
- Acetyl-CoA + L-Glutamate → CoA + H+ + N-Acetyl-L-glutamate in the cytosol. Acetyl-CoA:L-glutamate N-acetyltransferase (EC 2.3.1.1), encoded by BMMGA3_RS04340.
- L-Glutamate + N-Acetylornithine ⇌ Ornithine + N-Acetyl-L-glutamate in the cytosol. N2-Acetyl-L-ornithine:L-glutamate N-acetyltransferase (EC 2.3.1.35), encoded by BMMGA3_RS04340.
- H2O + N-Acetylornithine ⇌ Acetate + Ornithine in the cytosol. N2-Acetyl-L-ornithine amidohydrolase (EC 3.5.1.14, 3.5.1.16), encoded by BMMGA3_RS09730.
- Ornithine + Carbamoylphosphate → Phosphate + H+ + Citrulline in the cytosol. Carbamoyl-phosphate:L-ornithine carbamoyltransferase (EC 2.1.3.3), encoded by BMMGA3_RS04365.
- ATP + N-Acetyl-L-glutamate ⇌ ADP + n-acetylglutamyl-phosphate in the cytosol. ATP:N-acetyl-L-glutamate 5-phosphotransferase (EC 2.7.2.8), encoded by BMMGA3_RS04345.
- NADPH + H+ + n-acetylglutamyl-phosphate → NADP + Phosphate + 2-Acetamido-5-oxopentanoate in the cytosol. N-acetyl-L-glutamate-5-semialdehyde:NADP+ 5-oxidoreductase (phosphrylating) (EC 1.2.1.38), encoded by BMMGA3_RS04335.
- H2O + NAD + L-Glutamate5-semialdehyde → NADH + L-Glutamate + 2 H+ in the cytosol. L-Glutamate 5-semialdehyde:NAD+ oxidoreductase (EC 1.2.1.88, 1.5.1.12), encoded by BMMGA3_RS01745.
- H2O + 4-Guanidinobutanamide → NH3 + 4-Guanidinobutanoate in the cytosol. 4-Guanidinobutanamide amidohydrolase (EC 3.5.1.4), encoded by BMMGA3_RS14800 and BMMGA3_RS13550 and BMMGA3_RS16295 and BMMGA3_RS04885.
- L-Arginine + H+ → CO2 + Agmatine in the cytosol. L-arginine carboxy-lyase (agmatine-forming) (EC 4.1.1.19), encoded by BMMGA3_RS05170.
- H2O + Agmatine → Urea + Putrescine in the cytosol. Agmatine amidinohydrolase (EC 3.5.3.11), encoded by BMMGA3_RS15670.
- H2O + L-Arginine → Ornithine + Urea in the cytosol. L-Arginine amidinohydrolase (EC 3.5.3.1), encoded by BMMGA3_RS00990.
- FAD + trans-4-Hydroxy-L-proline ⇌ FADH2 + 3-Hydroxy-L-1-pyrroline-5-carboxylate in the cytosol. trans-4-Hydroxy-L-proline:(acceptor) oxidoreductase (EC 1.5.-.-), encoded by BMMGA3_RS13945.
- H2O + NADP + 4-Aminobutanal → NADPH + 2 H+ + GABA in the cytosol. 4-Aminobutyraldehyde:NAD+ oxidoreductase (EC 1.2.1.3), encoded by BMMGA3_RS08045 and BMMGA3_RS02450 and BMMGA3_RS04825.
- H2O + NAD + 4-Aminobutanal → NADH + 2 H+ + GABA in the cytosol. 4-aminobutanal:NAD+ 1-oxidoreductase (EC 1.2.1.-, 1.2.1.19, 1.2.1.3), encoded by BMMGA3_RS08045 and BMMGA3_RS02450 and BMMGA3_RS04825.
- H2O + 3 H+ + Allophanate → 2 CO2 + 2 NH3 in the cytosol. Urea-1-carboxylate amidohydrolase (EC 3.5.1.54), encoded by BMMGA3_RS02640 and BMMGA3_RS02635.